output_pathwaytools_sf301 (PaulineGHG/aucomana): 3-hydroxypropanoate cycle
Organism: an organism or community that the file does not name
3 reactions and 4 genes.

1. methylmalonyl-CoA mutase (MCM)
   (R)-methylmalonyl-CoA <-> succinyl-CoA  (cytosol)
   Genes: SF2902

2. acetyl CoA carboxylase, biotin carboxylase subunit
   a [biotin carboxyl-carrier-protein dimer]-N6-biotinyl-L-lysine + hydrogencarbonate + ATP -> phosphate + a [carboxyl-carrier protein dimer]-N6-carboxybiotinyl-L-lysine + ADP + H+  (cytosol)
   Genes: SF3294

3. acetyl CoA carboxylase, carboxytransferase component, beta subunit
   acetyl-CoA + a [carboxyl-carrier protein dimer]-N6-carboxybiotinyl-L-lysine -> malonyl-CoA + a [biotin carboxyl-carrier-protein dimer]-N6-biotinyl-L-lysine  (cytosol)
   Genes: (SF0175) or (SF2392)

Genes: SF3294, SF2902, SF0175, SF2392